Lactobacillus brevis WK12 (Tjmoutinho/Lactobacillus): Retinol metabolism
Organism: Levilactobacillus brevis
4 reactions and 5 genes.
The model file names no subsystems; reactions are grouped by the subsystem or pathway that their identifiers have in BiGG, VMH, KEGG or MetaCyc, so a group may be only a fragment of its pathway.

reaction | equation | compartment | EC | gene rule | PMID
rxn01701_c: Palmitoyl-CoA:retinol O-acyltransferase | Palmitoyl-CoA + Retinol <-> CoA + Retinol palmitate | cytosol | 2.3.1.76 | 1580__SBML_DOT1SBML_DOT__peg_._916 | -
rxn06160_c: Acyl-CoA:retinol O-acyltransferase | Retinol + Acyl-CoA <-> CoA + H+ + Retinyl ester | cytosol | 2.3.1.76 | 1580__SBML_DOT1SBML_DOT__peg_._916 | -
rxn01530_c: Retinol:NAD+ oxidoreductase | NAD + Retinol <-> NADH + H+ + Retinal | cytosol | 1.1.1.1, 1.1.1.105 | 1580__SBML_DOT1SBML_DOT__peg_._1109 or 1580__SBML_DOT1SBML_DOT__peg_._1283 or 1580__SBML_DOT1SBML_DOT__peg_._378 or 1580__SBML_DOT1SBML_DOT__peg_._511 | -
rxn11892_c: Palmitoyl-CoA:retinol O-acyltransferase | Palmitoyl-CoA + 11-cis-Retinol <-> CoA + 11-cis-Retinyl palmitate | cytosol | 2.3.1.76 | 1580__SBML_DOT1SBML_DOT__peg_._916 | -